Cardiolipin Biosynthesis CL(8:0/10:0/18:2(9Z,11Z)/i-21:0) (SMP0226366)

Organism: Homo sapiens
Category: Metabolite Pathway / Metabolic

Reactions among these elements:
1. Dihydroxyacetone phosphate + NADH => Glycerol 3-phosphate + NAD; enzyme: Glycerol-3-phosphate dehydrogenase [NAD(+)], cytoplasmic (GPD1)
2. Octanoyl-CoA + Glycerol 3-phosphate => Coenzyme A + LysoPA(8:0/0:0); enzyme: Glycerol-3-phosphate acyltransferase (GPAM)

Proteins:
Glycerol-3-phosphate dehydrogenase [NAD(+)], cytoplasmic (GPD1, P21695); 1-Acyl-sn-glycerol-3-phosphate acyltransferase epsilon (AGPAT5, Q9NUQ2); Phosphatidate cytidylyltransferase 2 (CDS2, O95674); CDP-diacylglycerol--glycerol-3-phosphate 3-phosphatidyltransferase, mitochondrial (PGS1, Q32NB8); Phosphatidylglycerophosphatase and protein-tyrosine phosphatase 1 (PTPMT1, Q8WUK0); Cardiolipin synthase (CRLS1, Q9UJA2); Glycerol-3-phosphate acyltransferase

Genes in the diagram:
GPAM

Metabolites:
CDP-DG(18:2(9Z,11Z)/i-21:0); Coenzyme A; Cytidine monophosphate; Cytidine triphosphate; Decanoyl-CoA; Dihydroxyacetone phosphate; Glycerol 3-phosphate; Hydrogen Ion; LysoPA(8:0/0:0); NAD; NADH; Octanoyl-CoA; PA(8:0/10:0); PG(16:0/16:0); Phosphate; Pyrophosphate; Water

Summary:
Cardiolipin (CL) is an important component of the inner mitochondrial membrane where it constitutes about 20% of the total lipid composition. It is essential for the optimal function of numerous enzymes that are involved in mitochondrial energy metabolism (Wikipedia). Cardiolipin biosynthesis occurs mainly in the mitochondria, but there also exists an alternative synthesis route for CDP-diacylglycerol that takes place in the endoplasmic reticulum. This second route may supplement this pathway. All membrane-localized enzymes are coloured dark green in the image. First, dihydroxyacetone phosphate (or glycerone phosphate) from glycolysis is used by the cytosolic enzyme glycerol-3-phosphate dehydrogenase [NAD(+)] to synthesize sn-glycerol 3-phosphate. Second, the mitochondrial outer membrane enzyme glycerol-3-phosphate acyltransferase esterifies an acyl-group to the sn-1 position of sn-glycerol 3-phosphate to form 1-acyl-sn-glycerol 3-phosphate (lysophosphatidic acid or LPA). Third, the enzyme 1-acyl-sn-glycerol-3-phosphate acyltransferase converts LPA into phosphatidic acid (PA or 1,2-diacyl-sn-glycerol 3-phosphate) by esterifying an acyl-group to the sn-2 position of the glycerol backbone. PA is then transferred to the inner mitochondrial membrane to continue cardiolipin synthesis. Fourth, magnesium-dependent phosphatidate cytidylyltransferase catalyzes the conversion of PA into CDP-diacylglycerol. Fifth, CDP-diacylglycerol--glycerol-3-phosphate 3-phosphatidyltransferase synthesizes phosphatidylglycerophosphate (PGP). Sixth, phosphatidylglycerophosphatase and protein-tyrosine phosphatase dephosphorylates PGP to form phosphatidylglycerol (PG). Last, cardiolipin synthase catalyzes the synthesis of cardiolipin by transferring a phosphatidyl group from a second CDP-diacylglycerol to PG. It requires a divalent metal cation cofactor.

References:
PMID 16678169, PMID 21173190, PMID 22409430, PMID 16460752, PMID 24549054, PMID 7772607, PMID 14702039, PMID 17974005